Pathway: Metabolic pathways - Nematolebias whitei (Rio pearlfish) (part 1 of 14)
KEGG pathway nwh01100
Organism: Nematolebias whitei (Rio pearlfish) (Eukaryotes > Animals > Fishes > other Teleostei)
The steps and any description are KEGG's general ones. This genome's genes are matched to them by orthology.
Class: Pathway map

Fatty acid biosynthesis, elongation (module M00083, complete in this genome):
1. Acetyl-[acyl-carrier protein] + Malonyl-[acyl-carrier protein] <=> Acetoacetyl-[acp]. Acetyl-[acyl-carrier protein] + Malonyl-[acyl-carrier protein] <=> Acetoacetyl-[acp] + CO2 + Acyl-carrier protein (R04355, EC 2.3.1.179, 2.3.1.85). Catalysed by fatty acid synthase, animal type: fasn (119424080); 3-oxoacyl-[acyl-carrier-protein] synthase II: oxsm (119425310).
2. Acetoacetyl-[acp] <=> (3R)-3-Hydroxybutanoyl-[acyl-carrier protein]. (3R)-3-Hydroxybutanoyl-[acyl-carrier protein] + NADP+ <=> Acetoacetyl-[acp] + NADPH + H+ (R04533, EC 2.3.1.85, 1.1.1.-). Catalysed by fatty acid synthase, animal type: fasn; carbonyl reductase 4 / 3-oxoacyl-[acyl-carrier protein] reductase beta subunit: cbr4 (119430868).
3. (3R)-3-Hydroxybutanoyl-[acyl-carrier protein] <=> But-2-enoyl-[acyl-carrier protein]. (3R)-3-Hydroxybutanoyl-[acyl-carrier protein] <=> But-2-enoyl-[acyl-carrier protein] + H2O (R04428, EC 2.3.1.85, 4.2.1.-). Catalysed by fatty acid synthase, animal type: fasn; 3-hydroxyacyl-thioester dehydratase, animal type: 119412702.
4. But-2-enoyl-[acyl-carrier protein] <=> Butyryl-[acp]. Butyryl-[acp] + NADP+ <=> But-2-enoyl-[acyl-carrier protein] + NADPH + H+ (R04430, EC 2.3.1.85, 1.3.1.-). Catalysed by fatty acid synthase, animal type: fasn; mitochondrial enoyl-[acyl-carrier protein] reductase / trans-2-enoyl-CoA reductase: mecr (119409939).
5. Butyryl-[acp] + Malonyl-[acyl-carrier protein] <=> 3-Oxohexanoyl-[acp]. Butyryl-[acp] + Malonyl-[acyl-carrier protein] <=> 3-Oxohexanoyl-[acp] + CO2 + Acyl-carrier protein (R04952, EC 2.3.1.179, 2.3.1.85). Catalysed by fatty acid synthase, animal type: fasn; 3-oxoacyl-[acyl-carrier-protein] synthase II: oxsm.
6. 3-Oxohexanoyl-[acp] <=> (3R)-3-Hydroxyhexanoyl-[acyl-carrier protein]. (3R)-3-Hydroxyhexanoyl-[acyl-carrier protein] + NADP+ <=> 3-Oxohexanoyl-[acp] + NADPH + H+ (R04953, EC 2.3.1.85, 1.1.1.-). Catalysed by fatty acid synthase, animal type: fasn; carbonyl reductase 4 / 3-oxoacyl-[acyl-carrier protein] reductase beta subunit: cbr4.
7. (3R)-3-Hydroxyhexanoyl-[acyl-carrier protein] <=> trans-Hex-2-enoyl-[acp]. (3R)-3-Hydroxyhexanoyl-[acyl-carrier protein] <=> trans-Hex-2-enoyl-[acp] + H2O (R04954, EC 2.3.1.85, 4.2.1.-). Catalysed by fatty acid synthase, animal type: fasn; 3-hydroxyacyl-thioester dehydratase, animal type: 119412702.
8. trans-Hex-2-enoyl-[acp] <=> Hexanoyl-[acp]. Hexanoyl-[acp] + NADP+ <=> trans-Hex-2-enoyl-[acp] + NADPH + H+ (R04956, EC 2.3.1.85, 1.3.1.-). Catalysed by fatty acid synthase, animal type: fasn; mitochondrial enoyl-[acyl-carrier protein] reductase / trans-2-enoyl-CoA reductase: mecr.
9. Hexanoyl-[acp] + Malonyl-[acyl-carrier protein] <=> 3-Oxooctanoyl-[acp]. Hexanoyl-[acp] + Malonyl-[acyl-carrier protein] <=> 3-Oxooctanoyl-[acp] + CO2 + Acyl-carrier protein (R04957, EC 2.3.1.179, 2.3.1.85). Catalysed by fatty acid synthase, animal type: fasn; 3-oxoacyl-[acyl-carrier-protein] synthase II: oxsm.
10. 3-Oxooctanoyl-[acp] <=> (3R)-3-Hydroxyoctanoyl-[acyl-carrier protein]. (3R)-3-Hydroxyoctanoyl-[acyl-carrier protein] + NADP+ <=> 3-Oxooctanoyl-[acp] + NADPH + H+ (R04536, EC 2.3.1.85, 1.1.1.-). Catalysed by fatty acid synthase, animal type: fasn; carbonyl reductase 4 / 3-oxoacyl-[acyl-carrier protein] reductase beta subunit: cbr4.
11. (3R)-3-Hydroxyoctanoyl-[acyl-carrier protein] <=> trans-Oct-2-enoyl-[acp]. (3R)-3-Hydroxyoctanoyl-[acyl-carrier protein] <=> trans-Oct-2-enoyl-[acp] + H2O (R04537, EC 2.3.1.85, 4.2.1.-). Catalysed by fatty acid synthase, animal type: fasn; 3-hydroxyacyl-thioester dehydratase, animal type: 119412702.
12. trans-Oct-2-enoyl-[acp] <=> Octanoyl-[acp]. Octanoyl-[acp] + NADP+ <=> trans-Oct-2-enoyl-[acp] + NADPH + H+ (R04959, EC 2.3.1.85, 1.3.1.-). Catalysed by fatty acid synthase, animal type: fasn; mitochondrial enoyl-[acyl-carrier protein] reductase / trans-2-enoyl-CoA reductase: mecr.
13. Octanoyl-[acp] + Malonyl-[acyl-carrier protein] <=> 3-Oxodecanoyl-[acp]. Octanoyl-[acp] + Malonyl-[acyl-carrier protein] <=> 3-Oxodecanoyl-[acp] + CO2 + Acyl-carrier protein (R04960, EC 2.3.1.179, 2.3.1.85). Catalysed by fatty acid synthase, animal type: fasn; 3-oxoacyl-[acyl-carrier-protein] synthase II: oxsm.
14. 3-Oxodecanoyl-[acp] <=> (3R)-3-Hydroxydecanoyl-[acyl-carrier protein]. (3R)-3-Hydroxydecanoyl-[acyl-carrier protein] + NADP+ <=> 3-Oxodecanoyl-[acp] + NADPH (R04534, EC 2.3.1.85, 1.1.1.-). Catalysed by fatty acid synthase, animal type: fasn; carbonyl reductase 4 / 3-oxoacyl-[acyl-carrier protein] reductase beta subunit: cbr4.
15. (3R)-3-Hydroxydecanoyl-[acyl-carrier protein] <=> trans-Dec-2-enoyl-[acp]. (3R)-3-Hydroxydecanoyl-[acyl-carrier protein] <=> trans-Dec-2-enoyl-[acp] + H2O (R04535, EC 2.3.1.85, 4.2.1.-). Catalysed by fatty acid synthase, animal type: fasn; 3-hydroxyacyl-thioester dehydratase, animal type: 119412702.
16. trans-Dec-2-enoyl-[acp] <=> Decanoyl-[acp]. Decanoyl-[acp] + NADP+ <=> trans-Dec-2-enoyl-[acp] + NADPH + H+ (R04962, EC 2.3.1.85, 1.3.1.-). Catalysed by fatty acid synthase, animal type: fasn; mitochondrial enoyl-[acyl-carrier protein] reductase / trans-2-enoyl-CoA reductase: mecr.
17. Decanoyl-[acp] + Malonyl-[acyl-carrier protein] <=> 3-Oxododecanoyl-[acp]. Decanoyl-[acp] + Malonyl-[acyl-carrier protein] <=> 3-Oxododecanoyl-[acp] + CO2 + Acyl-carrier protein (R04963, EC 2.3.1.179, 2.3.1.85). Catalysed by fatty acid synthase, animal type: fasn; 3-oxoacyl-[acyl-carrier-protein] synthase II: oxsm.
18. 3-Oxododecanoyl-[acp] <=> (3R)-3-Hydroxydodecanoyl-[acyl-carrier protein]. (3R)-3-Hydroxydodecanoyl-[acyl-carrier protein] + NADP+ <=> 3-Oxododecanoyl-[acp] + NADPH + H+ (R04964, EC 2.3.1.85, 1.1.1.-). Catalysed by fatty acid synthase, animal type: fasn; carbonyl reductase 4 / 3-oxoacyl-[acyl-carrier protein] reductase beta subunit: cbr4.
19. (3R)-3-Hydroxydodecanoyl-[acyl-carrier protein] <=> trans-Dodec-2-enoyl-[acp]. (3R)-3-Hydroxydodecanoyl-[acyl-carrier protein] <=> trans-Dodec-2-enoyl-[acp] + H2O (R04965, EC 2.3.1.85, 4.2.1.-). Catalysed by fatty acid synthase, animal type: fasn; 3-hydroxyacyl-thioester dehydratase, animal type: 119412702.
20. trans-Dodec-2-enoyl-[acp] <=> Dodecanoyl-[acyl-carrier protein]. Dodecanoyl-[acyl-carrier protein] + NADP+ <=> trans-Dodec-2-enoyl-[acp] + NADPH + H+ (R04725, EC 2.3.1.85, 1.3.1.-). Catalysed by fatty acid synthase, animal type: fasn; mitochondrial enoyl-[acyl-carrier protein] reductase / trans-2-enoyl-CoA reductase: mecr.
21. Dodecanoyl-[acyl-carrier protein] + Malonyl-[acyl-carrier protein] <=> 3-Oxotetradecanoyl-[acp]. Dodecanoyl-[acyl-carrier protein] + Malonyl-[acyl-carrier protein] <=> 3-Oxotetradecanoyl-[acp] + CO2 + Acyl-carrier protein (R04726, EC 2.3.1.179, 2.3.1.85). Catalysed by fatty acid synthase, animal type: fasn; 3-oxoacyl-[acyl-carrier-protein] synthase II: oxsm.
22. 3-Oxotetradecanoyl-[acp] <=> (3R)-3-Hydroxytetradecanoyl-[acyl-carrier protein]. (3R)-3-Hydroxytetradecanoyl-[acyl-carrier protein] + NADP+ <=> 3-Oxotetradecanoyl-[acp] + NADPH + H+ (R04566, EC 2.3.1.85, 1.1.1.-). Catalysed by fatty acid synthase, animal type: fasn; carbonyl reductase 4 / 3-oxoacyl-[acyl-carrier protein] reductase beta subunit: cbr4.
23. (3R)-3-Hydroxytetradecanoyl-[acyl-carrier protein] <=> trans-Tetradec-2-enoyl-[acp]. (3R)-3-Hydroxytetradecanoyl-[acyl-carrier protein] <=> trans-Tetradec-2-enoyl-[acp] + H2O (R04568, EC 2.3.1.85, 4.2.1.-). Catalysed by fatty acid synthase, animal type: fasn; 3-hydroxyacyl-thioester dehydratase, animal type: 119412702.
24. trans-Tetradec-2-enoyl-[acp] <=> Tetradecanoyl-[acp]. Tetradecanoyl-[acp] + NADP+ <=> trans-Tetradec-2-enoyl-[acp] + NADPH + H+ (R04967, EC 2.3.1.85, 1.3.1.-). Catalysed by fatty acid synthase, animal type: fasn; mitochondrial enoyl-[acyl-carrier protein] reductase / trans-2-enoyl-CoA reductase: mecr.
25. Tetradecanoyl-[acp] + Malonyl-[acyl-carrier protein] <=> 3-Oxohexadecanoyl-[acp]. Tetradecanoyl-[acp] + Malonyl-[acyl-carrier protein] <=> 3-Oxohexadecanoyl-[acp] + CO2 + Acyl-carrier protein (R04968, EC 2.3.1.179, 2.3.1.85). Catalysed by fatty acid synthase, animal type: fasn; 3-oxoacyl-[acyl-carrier-protein] synthase II: oxsm.
26. 3-Oxohexadecanoyl-[acp] <=> (3R)-3-Hydroxypalmitoyl-[acyl-carrier protein]. (3R)-3-Hydroxypalmitoyl-[acyl-carrier protein] + NADP+ <=> 3-Oxohexadecanoyl-[acp] + NADPH + H+ (R04543, EC 2.3.1.85, 1.1.1.-). Catalysed by fatty acid synthase, animal type: fasn; carbonyl reductase 4 / 3-oxoacyl-[acyl-carrier protein] reductase beta subunit: cbr4.
27. (3R)-3-Hydroxypalmitoyl-[acyl-carrier protein] <=> trans-Hexadec-2-enoyl-[acp]. (3R)-3-Hydroxypalmitoyl-[acyl-carrier protein] <=> trans-Hexadec-2-enoyl-[acp] + H2O (R04544, EC 2.3.1.85, 4.2.1.-). Catalysed by fatty acid synthase, animal type: fasn; 3-hydroxyacyl-thioester dehydratase, animal type: 119412702.
28. trans-Hexadec-2-enoyl-[acp] <=> Hexadecanoyl-[acp]. Hexadecanoyl-[acp] + NADP+ <=> trans-Hexadec-2-enoyl-[acp] + NADPH + H+ (R04970, EC 2.3.1.85, 1.3.1.-). Catalysed by fatty acid synthase, animal type: fasn; mitochondrial enoyl-[acyl-carrier protein] reductase / trans-2-enoyl-CoA reductase: mecr.

beta-Oxidation (module M00087, complete in this genome):
1. Palmitoyl-CoA <=> trans-Hexadec-2-enoyl-CoA. Palmitoyl-CoA + FAD <=> trans-Hexadec-2-enoyl-CoA + FADH2 (R01279, EC 1.3.3.6, 1.3.8.7, 1.3.8.8, 1.3.8.9). Catalysed by acyl-CoA oxidase: acox3 (119414185), acox1 (119422502); acyl-CoA dehydrogenase: acadm (119414777); long-chain-acyl-CoA dehydrogenase: acadl (119428683); very long chain acyl-CoA dehydrogenase: acadvl (119416326).
2. trans-Hexadec-2-enoyl-CoA <=> (S)-3-Hydroxyhexadecanoyl-CoA. (S)-3-Hydroxyhexadecanoyl-CoA <=> trans-Hexadec-2-enoyl-CoA + H2O (R04738, EC 4.2.1.17). Catalysed by enoyl-CoA hydratase: echs1 (119412095); enoyl-CoA hydratase / 3-hydroxyacyl-CoA dehydrogenase / 3,2-trans-enoyl-CoA isomerase: ehhadh (119419099); enoyl-CoA hydratase / long-chain 3-hydroxyacyl-CoA dehydrogenase: hadhab (119427588).
3. (S)-3-Hydroxyhexadecanoyl-CoA <=> 3-Oxopalmitoyl-CoA. (S)-3-Hydroxyhexadecanoyl-CoA + NAD+ <=> 3-Oxopalmitoyl-CoA + NADH + H+ (R04737, EC 1.1.1.211, 1.1.1.35). Catalysed by 3-hydroxyacyl-CoA dehydrogenase: hadh (119422646); enoyl-CoA hydratase / 3-hydroxyacyl-CoA dehydrogenase / 3,2-trans-enoyl-CoA isomerase: ehhadh; enoyl-CoA hydratase / long-chain 3-hydroxyacyl-CoA dehydrogenase: hadhab.
4. 3-Oxopalmitoyl-CoA <=> Tetradecanoyl-CoA + Acetyl-CoA. Tetradecanoyl-CoA + Acetyl-CoA <=> CoA + 3-Oxopalmitoyl-CoA (R03991, EC 2.3.1.16). Catalysed by acetyl-CoA acyltransferase 2: acaa2 (119413240); acetyl-CoA acyltransferase: hadhb (119418344); acetyl-CoA acyltransferase 1: acaa1 (119422288).
5. Tetradecanoyl-CoA <=> trans-Tetradec-2-enoyl-CoA. Tetradecanoyl-CoA + FAD <=> trans-Tetradec-2-enoyl-CoA + FADH2 (R03990, EC 1.3.3.6, 1.3.8.7, 1.3.8.8, 1.3.8.9). Catalysed by acyl-CoA oxidase: acox3, acox1; acyl-CoA dehydrogenase: acadm; long-chain-acyl-CoA dehydrogenase: acadl; very long chain acyl-CoA dehydrogenase: acadvl.
6. trans-Tetradec-2-enoyl-CoA <=> (S)-3-Hydroxytetradecanoyl-CoA. (S)-3-Hydroxytetradecanoyl-CoA <=> trans-Tetradec-2-enoyl-CoA + H2O (R04740, EC 4.2.1.17). Catalysed by enoyl-CoA hydratase: echs1; enoyl-CoA hydratase / 3-hydroxyacyl-CoA dehydrogenase / 3,2-trans-enoyl-CoA isomerase: ehhadh; enoyl-CoA hydratase / long-chain 3-hydroxyacyl-CoA dehydrogenase: hadhab.
7. (S)-3-Hydroxytetradecanoyl-CoA <=> 3-Oxotetradecanoyl-CoA. (S)-3-Hydroxytetradecanoyl-CoA + NAD+ <=> 3-Oxotetradecanoyl-CoA + NADH (R04739, EC 1.1.1.211, 1.1.1.35). Catalysed by 3-hydroxyacyl-CoA dehydrogenase: hadh; enoyl-CoA hydratase / 3-hydroxyacyl-CoA dehydrogenase / 3,2-trans-enoyl-CoA isomerase: ehhadh; enoyl-CoA hydratase / long-chain 3-hydroxyacyl-CoA dehydrogenase: hadhab.
8. 3-Oxotetradecanoyl-CoA <=> Lauroyl-CoA + Acetyl-CoA. Lauroyl-CoA + Acetyl-CoA <=> CoA + 3-Oxotetradecanoyl-CoA (R03858, EC 2.3.1.16). Catalysed by acetyl-CoA acyltransferase 2: acaa2; acetyl-CoA acyltransferase: hadhb; acetyl-CoA acyltransferase 1: acaa1.
9. Lauroyl-CoA <=> 2-trans-Dodecenoyl-CoA. Lauroyl-CoA + FAD <=> 2-trans-Dodecenoyl-CoA + FADH2 (R03857, EC 1.3.3.6, 1.3.8.7, 1.3.8.8). Catalysed by acyl-CoA oxidase: acox3, acox1; acyl-CoA dehydrogenase: acadm; long-chain-acyl-CoA dehydrogenase: acadl.
10. 2-trans-Dodecenoyl-CoA <=> (S)-3-Hydroxydodecanoyl-CoA. (S)-3-Hydroxydodecanoyl-CoA <=> 2-trans-Dodecenoyl-CoA + H2O (R04170, EC 4.2.1.17). Catalysed by enoyl-CoA hydratase: echs1; enoyl-CoA hydratase / 3-hydroxyacyl-CoA dehydrogenase / 3,2-trans-enoyl-CoA isomerase: ehhadh; enoyl-CoA hydratase / long-chain 3-hydroxyacyl-CoA dehydrogenase: hadhab.
11. (S)-3-Hydroxydodecanoyl-CoA <=> 3-Oxododecanoyl-CoA. (S)-3-Hydroxydodecanoyl-CoA + NAD+ <=> 3-Oxododecanoyl-CoA + NADH + H+ (R04741, EC 1.1.1.211, 1.1.1.35). Catalysed by 3-hydroxyacyl-CoA dehydrogenase: hadh; enoyl-CoA hydratase / 3-hydroxyacyl-CoA dehydrogenase / 3,2-trans-enoyl-CoA isomerase: ehhadh; enoyl-CoA hydratase / long-chain 3-hydroxyacyl-CoA dehydrogenase: hadhab.
12. 3-Oxododecanoyl-CoA <=> Decanoyl-CoA + Acetyl-CoA. Decanoyl-CoA + Acetyl-CoA <=> CoA + 3-Oxododecanoyl-CoA (R04742, EC 2.3.1.16). Catalysed by acetyl-CoA acyltransferase 2: acaa2; acetyl-CoA acyltransferase: hadhb; acetyl-CoA acyltransferase 1: acaa1.
13. Decanoyl-CoA <=> trans-Dec-2-enoyl-CoA. Decanoyl-CoA + FAD <=> trans-Dec-2-enoyl-CoA + FADH2 (R04754, EC 1.3.3.6, 1.3.8.7, 1.3.8.8). Catalysed by acyl-CoA oxidase: acox3, acox1; acyl-CoA dehydrogenase: acadm; long-chain-acyl-CoA dehydrogenase: acadl.
14. trans-Dec-2-enoyl-CoA <=> (S)-Hydroxydecanoyl-CoA. (S)-Hydroxydecanoyl-CoA <=> trans-Dec-2-enoyl-CoA + H2O (R04744, EC 4.2.1.17). Catalysed by enoyl-CoA hydratase: echs1; enoyl-CoA hydratase / 3-hydroxyacyl-CoA dehydrogenase / 3,2-trans-enoyl-CoA isomerase: ehhadh; enoyl-CoA hydratase / long-chain 3-hydroxyacyl-CoA dehydrogenase: hadhab.
15. (S)-Hydroxydecanoyl-CoA <=> 3-Oxodecanoyl-CoA. (S)-Hydroxydecanoyl-CoA + NAD+ <=> 3-Oxodecanoyl-CoA + NADH + H+ (R04743, EC 1.1.1.211, 1.1.1.35). Catalysed by 3-hydroxyacyl-CoA dehydrogenase: hadh; enoyl-CoA hydratase / 3-hydroxyacyl-CoA dehydrogenase / 3,2-trans-enoyl-CoA isomerase: ehhadh; enoyl-CoA hydratase / long-chain 3-hydroxyacyl-CoA dehydrogenase: hadhab.
16. 3-Oxodecanoyl-CoA <=> Octanoyl-CoA + Acetyl-CoA. Octanoyl-CoA + Acetyl-CoA <=> CoA + 3-Oxodecanoyl-CoA (R03778, EC 2.3.1.16). Catalysed by acetyl-CoA acyltransferase 2: acaa2; acetyl-CoA acyltransferase: hadhb; acetyl-CoA acyltransferase 1: acaa1.
17. Octanoyl-CoA <=> trans-Oct-2-enoyl-CoA. Octanoyl-CoA + FAD <=> trans-Oct-2-enoyl-CoA + FADH2 (R03777, EC 1.3.3.6, 1.3.8.7, 1.3.8.8). Catalysed by acyl-CoA oxidase: acox3, acox1; acyl-CoA dehydrogenase: acadm; long-chain-acyl-CoA dehydrogenase: acadl.
18. trans-Oct-2-enoyl-CoA <=> (S)-3-Hydroxyoctanoyl-CoA. (S)-3-Hydroxyoctanoyl-CoA <=> trans-Oct-2-enoyl-CoA + H2O (R04746, EC 4.2.1.17). Catalysed by enoyl-CoA hydratase: echs1; enoyl-CoA hydratase / 3-hydroxyacyl-CoA dehydrogenase / 3,2-trans-enoyl-CoA isomerase: ehhadh; enoyl-CoA hydratase / long-chain 3-hydroxyacyl-CoA dehydrogenase: hadhab.
19. (S)-3-Hydroxyoctanoyl-CoA <=> 3-Oxooctanoyl-CoA. (S)-3-Hydroxyoctanoyl-CoA + NAD+ <=> 3-Oxooctanoyl-CoA + NADH + H+ (R04745, EC 1.1.1.211, 1.1.1.35). Catalysed by 3-hydroxyacyl-CoA dehydrogenase: hadh; enoyl-CoA hydratase / 3-hydroxyacyl-CoA dehydrogenase / 3,2-trans-enoyl-CoA isomerase: ehhadh; enoyl-CoA hydratase / long-chain 3-hydroxyacyl-CoA dehydrogenase: hadhab.
20. 3-Oxooctanoyl-CoA <=> Hexanoyl-CoA + Acetyl-CoA. Hexanoyl-CoA + Acetyl-CoA <=> CoA + 3-Oxooctanoyl-CoA (R04747, EC 2.3.1.16). Catalysed by acetyl-CoA acyltransferase 2: acaa2; acetyl-CoA acyltransferase: hadhb; acetyl-CoA acyltransferase 1: acaa1.
21. Hexanoyl-CoA <=> trans-Hex-2-enoyl-CoA. Hexanoyl-CoA + FAD <=> trans-Hex-2-enoyl-CoA + FADH2 (R04751, EC 1.3.3.6, 1.3.8.1, 1.3.8.5, 1.3.8.7, 1.3.8.8). Catalysed by acyl-CoA oxidase: acox3, acox1; butyryl-CoA dehydrogenase: acads (119425021); acyl-CoA dehydrogenase: acadm; long-chain-acyl-CoA dehydrogenase: acadl; short-chain 2-methylacyl-CoA dehydrogenase: acadsb (119423721).
22. trans-Hex-2-enoyl-CoA <=> (S)-Hydroxyhexanoyl-CoA. (S)-Hydroxyhexanoyl-CoA <=> trans-Hex-2-enoyl-CoA + H2O (R04749, EC 4.2.1.17). Catalysed by enoyl-CoA hydratase: echs1; enoyl-CoA hydratase / 3-hydroxyacyl-CoA dehydrogenase / 3,2-trans-enoyl-CoA isomerase: ehhadh; enoyl-CoA hydratase / long-chain 3-hydroxyacyl-CoA dehydrogenase: hadhab.
23. (S)-Hydroxyhexanoyl-CoA <=> 3-Oxohexanoyl-CoA. (S)-Hydroxyhexanoyl-CoA + NAD+ <=> 3-Oxohexanoyl-CoA + NADH + H+ (R04748, EC 1.1.1.211, 1.1.1.35). Catalysed by 3-hydroxyacyl-CoA dehydrogenase: hadh; enoyl-CoA hydratase / 3-hydroxyacyl-CoA dehydrogenase / 3,2-trans-enoyl-CoA isomerase: ehhadh; enoyl-CoA hydratase / long-chain 3-hydroxyacyl-CoA dehydrogenase: hadhab.
24. 3-Oxohexanoyl-CoA <=> Butanoyl-CoA + Acetyl-CoA. Acetyl-CoA + Butanoyl-CoA <=> CoA + 3-Oxohexanoyl-CoA (R01177, EC 2.3.1.16, 2.3.1.9). Catalysed by acetyl-CoA C-acetyltransferase: acat2 (119418562), 119420341; acetyl-CoA acyltransferase 2: acaa2; acetyl-CoA acyltransferase: hadhb; acetyl-CoA acyltransferase 1: acaa1.
25. Butanoyl-CoA <=> Crotonoyl-CoA. Butanoyl-CoA + FAD <=> FADH2 + Crotonoyl-CoA (R01175, EC 1.3.3.6, 1.3.8.1, 1.3.8.7). Catalysed by acyl-CoA oxidase: acox3, acox1; butyryl-CoA dehydrogenase: acads; acyl-CoA dehydrogenase: acadm; short-chain 2-methylacyl-CoA dehydrogenase: acadsb.
26. Crotonoyl-CoA <=> (S)-3-Hydroxybutanoyl-CoA. (S)-3-Hydroxybutanoyl-CoA <=> Crotonoyl-CoA + H2O (R03026, EC 4.2.1.17). Catalysed by enoyl-CoA hydratase: echs1; enoyl-CoA hydratase / 3-hydroxyacyl-CoA dehydrogenase / 3,2-trans-enoyl-CoA isomerase: ehhadh; enoyl-CoA hydratase / long-chain 3-hydroxyacyl-CoA dehydrogenase: hadhab.
27. (S)-3-Hydroxybutanoyl-CoA <=> Acetoacetyl-CoA. (S)-3-Hydroxybutanoyl-CoA + NAD+ <=> Acetoacetyl-CoA + NADH + H+ (R01975, EC 1.1.1.35). Catalysed by 3-hydroxyacyl-CoA dehydrogenase: hadh; enoyl-CoA hydratase / 3-hydroxyacyl-CoA dehydrogenase / 3,2-trans-enoyl-CoA isomerase: ehhadh.
28. Acetoacetyl-CoA <=> Acetyl-CoA. 2 Acetyl-CoA <=> CoA + Acetoacetyl-CoA (R00238, EC 2.3.1.16, 2.3.1.9). Catalysed by acetyl-CoA C-acetyltransferase: acat2, 119420341; acetyl-CoA acyltransferase 2: acaa2; acetyl-CoA acyltransferase: hadhb; acetyl-CoA acyltransferase 1: acaa1.

Fatty acid elongation in mitochondria (module M00085, complete in this genome):
1. Acyl-CoA + Acetyl-CoA => 3-Oxoacyl-CoA. Acyl-CoA + Acetyl-CoA <=> CoA + 3-Oxoacyl-CoA (R00391, EC 2.3.1.16). Catalysed by acetyl-CoA acyltransferase 2: acaa2; acetyl-CoA acyltransferase: hadhb.
2. 3-Oxoacyl-CoA => (3S)-3-Hydroxyacyl-CoA. (3S)-3-Hydroxyacyl-CoA + NAD+ <=> 3-Oxoacyl-CoA + NADH + H+ (R01778, EC 1.1.1.211, 1.1.1.35). Catalysed by 3-hydroxyacyl-CoA dehydrogenase: hadh; enoyl-CoA hydratase / long-chain 3-hydroxyacyl-CoA dehydrogenase: hadhab.
3. (3S)-3-Hydroxyacyl-CoA => trans-2,3-Dehydroacyl-CoA. (3S)-3-Hydroxyacyl-CoA <=> trans-2,3-Dehydroacyl-CoA + H2O (R02685, EC 4.2.1.17). Catalysed by enoyl-CoA hydratase: echs1; enoyl-CoA hydratase / long-chain 3-hydroxyacyl-CoA dehydrogenase: hadhab.
4. trans-2,3-Dehydroacyl-CoA => Acyl-CoA. Acyl-CoA + NADP+ <=> trans-2,3-Dehydroacyl-CoA + NADPH + H+ (R07162, EC 1.3.1.38). Catalysed by mitochondrial enoyl-[acyl-carrier protein] reductase / trans-2-enoyl-CoA reductase: mecr.
5. From the substrate of step 1: Butanoyl-CoA + Acetyl-CoA <=> 3-Oxohexanoyl-CoA. Reaction R01177 (acat2, 119420341, acaa2, hadhb, acaa1), as in step 24 of module M00087.
6. 3-Oxohexanoyl-CoA <=> (S)-Hydroxyhexanoyl-CoA. Reaction R04748 (hadh, ehhadh, hadhab), as in step 23 of module M00087.
7. (S)-Hydroxyhexanoyl-CoA <=> trans-Hex-2-enoyl-CoA. Reaction R04749 (echs1, ehhadh, hadhab), as in step 22 of module M00087.
8. trans-Hex-2-enoyl-CoA <=> Hexanoyl-CoA. trans-Hex-2-enoyl-CoA + NADPH + H+ <=> Hexanoyl-CoA + NADP+ (R06985, EC 1.3.1.38). Catalysed by mitochondrial enoyl-[acyl-carrier protein] reductase / trans-2-enoyl-CoA reductase: mecr.
9. Hexanoyl-CoA + Acetyl-CoA <=> 3-Oxooctanoyl-CoA. Reaction R04747 (acaa2, hadhb, acaa1), as in step 20 of module M00087.
10. 3-Oxooctanoyl-CoA <=> (S)-3-Hydroxyoctanoyl-CoA. Reaction R04745 (hadh, ehhadh, hadhab), as in step 19 of module M00087.
11. (S)-3-Hydroxyoctanoyl-CoA <=> trans-Oct-2-enoyl-CoA. Reaction R04746 (echs1, ehhadh, hadhab), as in step 18 of module M00087.
12. trans-Oct-2-enoyl-CoA <=> Octanoyl-CoA. Octanoyl-CoA + NADP+ <=> trans-Oct-2-enoyl-CoA + NADPH + H+ (R03776, EC 1.3.1.38). Catalysed by mitochondrial enoyl-[acyl-carrier protein] reductase / trans-2-enoyl-CoA reductase: mecr.
13. Octanoyl-CoA + Acetyl-CoA <=> 3-Oxodecanoyl-CoA. Reaction R03778 (acaa2, hadhb, acaa1), as in step 16 of module M00087.
14. 3-Oxodecanoyl-CoA <=> (S)-Hydroxydecanoyl-CoA. Reaction R04743 (hadh, ehhadh, hadhab), as in step 15 of module M00087.
15. (S)-Hydroxydecanoyl-CoA <=> trans-Dec-2-enoyl-CoA. Reaction R04744 (echs1, ehhadh, hadhab), as in step 14 of module M00087.
16. trans-Dec-2-enoyl-CoA <=> Decanoyl-CoA. Decanoyl-CoA + NADP+ <=> trans-Dec-2-enoyl-CoA + NADPH + H+ (R04753, EC 1.3.1.38). Catalysed by mitochondrial enoyl-[acyl-carrier protein] reductase / trans-2-enoyl-CoA reductase: mecr.
17. Decanoyl-CoA + Acetyl-CoA <=> 3-Oxododecanoyl-CoA. Reaction R04742 (acaa2, hadhb, acaa1), as in step 12 of module M00087.
18. 3-Oxododecanoyl-CoA <=> (S)-3-Hydroxydodecanoyl-CoA. Reaction R04741 (hadh, ehhadh, hadhab), as in step 11 of module M00087.
19. (S)-3-Hydroxydodecanoyl-CoA <=> 2-trans-Dodecenoyl-CoA. Reaction R04170 (echs1, ehhadh, hadhab), as in step 10 of module M00087.
20. 2-trans-Dodecenoyl-CoA <=> Lauroyl-CoA. Lauroyl-CoA + NADP+ <=> 2-trans-Dodecenoyl-CoA + NADPH + H+ (R03856, EC 1.3.1.38). Catalysed by mitochondrial enoyl-[acyl-carrier protein] reductase / trans-2-enoyl-CoA reductase: mecr.
21. Lauroyl-CoA + Acetyl-CoA <=> 3-Oxotetradecanoyl-CoA. Reaction R03858 (acaa2, hadhb, acaa1), as in step 8 of module M00087.
22. 3-Oxotetradecanoyl-CoA <=> (S)-3-Hydroxytetradecanoyl-CoA. Reaction R04739 (hadh, ehhadh, hadhab), as in step 7 of module M00087.
23. (S)-3-Hydroxytetradecanoyl-CoA <=> trans-Tetradec-2-enoyl-CoA. Reaction R04740 (echs1, ehhadh, hadhab), as in step 6 of module M00087.
24. trans-Tetradec-2-enoyl-CoA <=> Tetradecanoyl-CoA. Tetradecanoyl-CoA + NADP+ <=> trans-Tetradec-2-enoyl-CoA + NADPH + H+ (R03989, EC 1.3.1.38). Catalysed by mitochondrial enoyl-[acyl-carrier protein] reductase / trans-2-enoyl-CoA reductase: mecr.
25. Tetradecanoyl-CoA + Acetyl-CoA <=> 3-Oxopalmitoyl-CoA. Reaction R03991 (acaa2, hadhb, acaa1), as in step 4 of module M00087.
26. 3-Oxopalmitoyl-CoA <=> (S)-3-Hydroxyhexadecanoyl-CoA. Reaction R04737 (hadh, ehhadh, hadhab), as in step 3 of module M00087.
27. (S)-3-Hydroxyhexadecanoyl-CoA <=> trans-Hexadec-2-enoyl-CoA. Reaction R04738 (echs1, ehhadh, hadhab), as in step 2 of module M00087.
28. trans-Hexadec-2-enoyl-CoA <=> Palmitoyl-CoA. Palmitoyl-CoA + NADP+ <=> trans-Hexadec-2-enoyl-CoA + NADPH + H+ (R01278, EC 1.3.1.38). Catalysed by mitochondrial enoyl-[acyl-carrier protein] reductase / trans-2-enoyl-CoA reductase: mecr.

Cholesterol biosynthesis, FPP => cholesterol (module M00101, complete in this genome):
1. trans,trans-Farnesyl diphosphate <=> Presqualene diphosphate. 2 trans,trans-Farnesyl diphosphate <=> Diphosphate + Presqualene diphosphate (R00702, EC 2.5.1.21). Catalysed by farnesyl-diphosphate farnesyltransferase: fdft1 (119418539).
2. Presqualene diphosphate <=> Squalene. Presqualene diphosphate + NADPH + H+ <=> Diphosphate + Squalene + NADP+ (R02872, EC 2.5.1.21). Catalysed by farnesyl-diphosphate farnesyltransferase: fdft1.
3. Squalene <=> (S)-2,3-Epoxysqualene. Squalene + Oxygen + [Reduced NADPH---hemoprotein reductase] <=> (S)-2,3-Epoxysqualene + [Oxidized NADPH---hemoprotein reductase] + H2O (R02874, EC 1.14.14.17). Catalysed by squalene monooxygenase: sqlea (119410230).
4. (S)-2,3-Epoxysqualene <=> Lanosterol (R03199, EC 5.4.99.7). Catalysed by lanosterol synthase: 119418993, 119418994, 119419509, 119419797.
5. Lanosterol <=> 4,4-Dimethyl-5alpha-cholesta-8,14,24-trien-3beta-ol. Lanosterol + 3 [Reduced NADPH---hemoprotein reductase] + 3 Oxygen <=> 4,4-Dimethyl-5alpha-cholesta-8,14,24-trien-3beta-ol + Formate + 3 [Oxidized NADPH---hemoprotein reductase] + 4 H2O (R05640, EC 1.14.14.154). Catalysed by sterol 14alpha-demethylase: cyp51a1 (119426155).
6. 4,4-Dimethyl-5alpha-cholesta-8,14,24-trien-3beta-ol <=> 14-Demethyllanosterol. 14-Demethyllanosterol + NADP+ <=> 4,4-Dimethyl-5alpha-cholesta-8,14,24-trien-3beta-ol + NADPH + H+ (R05639, EC 1.3.1.70). Catalysed by Delta14-sterol reductase: tm7sf2 (119420090); Delta14-sterol reductase (lamin-B receptor): lbr (119418728).
7. 14-Demethyllanosterol <=> 4alpha-Methylzymosterol-4-carboxylate. 14-Demethyllanosterol + 6 Ferrocytochrome b5 + 3 Oxygen + 6 H+ <=> 4alpha-Methylzymosterol-4-carboxylate + 6 Ferricytochrome b5 + 4 H2O (R07509, EC 1.14.18.9). Catalysed by methylsterol monooxygenase: msmo1 (119422568).
8. 4alpha-Methylzymosterol-4-carboxylate <=> 3-Keto-4-methylzymosterol. 4alpha-Methylzymosterol-4-carboxylate + NADP+ <=> 3-Keto-4-methylzymosterol + NADPH + H+ + CO2 (R07494, EC 1.1.1.170). Catalysed by sterol-4alpha-carboxylate 3-dehydrogenase (decarboxylating): nsdhl (119408270).
9. 3-Keto-4-methylzymosterol <=> 4alpha-Methylzymosterol. 3-Keto-4-methylzymosterol + NADPH + H+ <=> 4alpha-Methylzymosterol + NADP+ (R07495, EC 1.1.1.270). Catalysed by 17beta-estradiol 17-dehydrogenase / 3beta-hydroxysteroid 3-dehydrogenase: hsd17b7 (119407462), 119414502.
10. 4alpha-Methylzymosterol <=> 4alpha-Carboxy-5alpha-cholesta-8,24-dien-3beta-ol. 4alpha-Methylzymosterol + 6 Ferrocytochrome b5 + 3 Oxygen + 6 H+ <=> 4alpha-Carboxy-5alpha-cholesta-8,24-dien-3beta-ol + 6 Ferricytochrome b5 + 4 H2O (R12403, EC 1.14.18.9). Catalysed by methylsterol monooxygenase: msmo1.
11. 4alpha-Carboxy-5alpha-cholesta-8,24-dien-3beta-ol <=> Zymosterone. 4alpha-Carboxy-5alpha-cholesta-8,24-dien-3beta-ol + NADP+ <=> Zymosterone + NADPH + H+ + CO2 (R12404, EC 1.1.1.170). Catalysed by sterol-4alpha-carboxylate 3-dehydrogenase (decarboxylating): nsdhl.
12. Zymosterone <=> Zymosterol. Zymosterone + NADPH + H+ <=> Zymosterol + NADP+ (R12405, EC 1.1.1.270). Catalysed by 17beta-estradiol 17-dehydrogenase / 3beta-hydroxysteroid 3-dehydrogenase: hsd17b7, 119414502.
13. Zymosterol <=> 5alpha-Cholest-8-en-3beta-ol. Zymosterol + NADPH + H+ <=> 5alpha-Cholest-8-en-3beta-ol + NADP+ (R07498, EC 1.3.1.72). Catalysed by Delta24-sterol reductase: dhcr24 (119407482).
14. 5alpha-Cholest-8-en-3beta-ol <=> Lathosterol. Lathosterol <=> 5alpha-Cholest-8-en-3beta-ol (R03353, EC 5.3.3.5). Catalysed by cholestenol Delta-isomerase: 119416940.
15. Lathosterol <=> 7-Dehydrocholesterol. Lathosterol + 2 Ferrocytochrome b5 + Oxygen + 2 H+ <=> 7-Dehydrocholesterol + 2 Ferricytochrome b5 + 2 H2O (R07215, EC 1.14.19.20). Catalysed by Delta7-sterol 5-desaturase: sc5d (119419898).
16. 7-Dehydrocholesterol <=> Cholesterol. Cholesterol + NAD+ <=> 7-Dehydrocholesterol + NADH + H+ (R01451, EC 1.3.1.21). Catalysed by 7-dehydrocholesterol reductase: dhcr7 (119430190). Alternatively: Cholesterol + NADP+ <=> 7-Dehydrocholesterol + NADPH + H+ (R01456, EC 1.3.1.21). Catalysed by 7-dehydrocholesterol reductase: dhcr7.

N-glycan precursor biosynthesis (module M00055, complete in this genome):
1. Dolichyl phosphate <=> N-Acetyl-D-glucosaminyldiphosphodolichol. UDP-N-acetyl-alpha-D-glucosamine + Dolichyl phosphate <=> UMP + N-Acetyl-D-glucosaminyldiphosphodolichol (R05969, EC 2.7.8.15). Catalysed by UDP-N-acetylglucosamine--dolichyl-phosphate N-acetylglucosaminephosphotransferase: dpagt1 (119420176).
2. N-Acetyl-D-glucosaminyldiphosphodolichol <=> N,N'-Chitobiosyldiphosphodolichol. UDP-N-acetyl-D-glucosamine + N-Acetyl-D-glucosaminyldiphosphodolichol <=> UDP + N,N'-Chitobiosyldiphosphodolichol (R05970, EC 2.4.1.141). Catalysed by beta-1,4-N-acetylglucosaminyltransferase: zgc:92907 (119408921), alg13 (119422752); beta-1,4-N-acetylglucosaminyltransferase: alg14 (119426835).
